Pyruvate metabolism in Salmonella enterica subsp enterica serovar Enteritidis str 648900 1 16
Subsystem of AGORA2 Salmonella enterica subsp enterica serovar Enteritidis str 648900 1 16, a genome-scale metabolic model of Salmonella enterica subsp enterica serovar Enteritidis str 648900 1 16, version 2.01. It holds 34 reactions and 66 genes.

1. S-(2-Hydroxyacyl)glutathione hydrolase (2HAGH)
   Water + S-(2-Hydroxyacyl)glutathione <=> 2-Hydroxy carboxylate + Reduced glutathione  (cytosol)
   Genes: WP_000286124.1

2. Lactoylglutathione Lyase (LGTHL), EC 4.4.1.5
   Reduced glutathione + methylglyoxal => (R)-S-lactoylglutathionate(1-)  (cytosol)
   Genes: WP_001237787.1 or SEEE0116_RS39000

3. Hydroxyacylglutathione Hydrolase (GLYOX), EC 3.1.2.6
   Water + (R)-S-lactoylglutathionate(1-) => Reduced glutathione + proton + D-lactate  (cytosol)
   Genes: (WP_001052774.1 or SEEE0116_RS30520) or WP_000286124.1

4. D-Lactate dehydrogenase irreversible (D_LACD), EC 1.1.2.4, 1.1.2.5
   2 Ferricytochrome c + D-lactate => 2 Ferrocytochrome C + 2 proton + Pyruvate  (cytosol)
   Genes: SEEE0116_RS44110 or WP_000095232.1 or SEEE0116_RS37765

5. 2-aceto-2-hydroxybutanoate synthase (ACHBS), EC 2.2.1.6
   2-Oxobutanoate + proton + Pyruvate => (S)-2-Aceto-2-hydroxybutanoate + Carbon dioxide  (cytosol)
   Genes: WP_000168439.1

6. acetylenedicarboxylate carboxy-lyase (pyruvate-forming) (ACTLDCCL)
   Acetylenedicarboxylate + Water + proton <=> Carbon dioxide + Pyruvate  (cytosol)
   Genes: WP_001173257.1

7. D-Lactate Dehydrogenase (LDH_D), EC 1.1.1.28
   D-lactate + Nicotinamide adenine dinucleotide <=> proton + Nicotinamide adenine dinucleotide - reduced + Pyruvate  (cytosol)
   Genes: (SEEE0116_RS44110 or WP_000095232.1 or SEEE0116_RS37765) or (SEEE0116_RS44110 or SEEE0116_RS37765 or WP_000095232.1)

8. pyruvate formate lyase (PFL), EC 2.3.1.54
   Coenzyme A + Pyruvate => Acetyl-CoA + Formate  (cytosol)
   Genes: (SEEE0116_RS43040 or SEEE0116_RS46270 or SEEE0116_RS33535 or SEEE0116_RS40765) or (SEEE0116_RS40760 or SEEE0116_RS33530 or SEEE0116_RS43050)

9. acetaldehyde dehydrogenase (acetylating) (ACALD), EC 1.2.1.10
   Acetaldehyde + Coenzyme A + Nicotinamide adenine dinucleotide <=> Acetyl-CoA + proton + Nicotinamide adenine dinucleotide - reduced  (cytosol)
   Genes: SEEE0116_RS44505 or SEEE0116_RS44590

10. Acetyl-CoA:carbon-dioxide ligase (ADP-forming) (ACCOACL), EC 6.4.1.2
   Acetyl-CoA + Carboxybiotin-carboxyl-carrier protein => Holocarboxylase (biotin covalent bound to Lys residue of apoC) + Malonyl-CoA  (cytosol)
   Genes: SEEE0116_RS29190 and SEEE0116_RS30365

11. Pyruvate-flavodoxin oxidoreductase (EC 1.2.7.-) (POR4), EC 1.2.7.1
   Acetyl-CoA + Carbon dioxide + Reduced ferredoxin <=> Coenzyme A + Oxidized ferredoxin + proton + Pyruvate  (cytosol)
   Genes: SEEE0116_RS44095

12. pyruvate oxidase (POX), EC 1.2.2.2
   Water + Pyruvate + Ubiquinone-8 => Acetate + Carbon dioxide + Ubiquinol-8  (cytosol)
   Genes: SEEE0116_RS33265

13. acetate kinase (ACKr), EC 2.7.2.1
   Acetate + ATP <=> Acetyl phosphate + ADP  (cytosol)
   Genes: (WP_000095689.1 or SEEE0116_RS46275 or SEEE0116_RS29040) or (SEEE0116_RS46275 or WP_000120647.1)

14. acylphosphatase (2) (ACYP_2), EC 3.6.1.7
   Acetyl phosphate + Water => Acetate + proton + hydrogenphosphate  (cytosol)
   Genes: SEEE0116_RS42700

15. Pyrophosphate:acetate phosphotransferase (PPIACPT)
   Acetate + Diphosphate => Acetyl phosphate + hydrogenphosphate  (cytosol)
   Genes: WP_000428751.1 or WP_000855344.1 or SEEE0116_RS36645 or SEEE0116_RS35345

16. phosphotransacetylase (PTAr), EC 2.3.1.8
   Acetyl-CoA + hydrogenphosphate <=> Acetyl phosphate + Coenzyme A  (cytosol)
   Genes: WP_000086692.1 or WP_000582935.1 or SEEE0116_RS29045

17. pyruvate decarboxylase (PYRDC), EC 4.1.1.1
   proton + Pyruvate => Acetaldehyde + Carbon dioxide  (cytosol)
   Genes: SEEE0116_RS29410 or SEEE0116_RS29410

18. pyruvate oxidase (PYROX), EC 1.2.3.3
   proton + O2 + hydrogenphosphate + Pyruvate => Acetyl phosphate + Carbon dioxide + Hydrogen peroxide  (cytosol)
   Genes: WP_000815308.1

19. D-lactate dehydrogenase (LDH_D2), EC 1.1.2.4
   D-lactate + Ubiquinone-8 => Pyruvate + Ubiquinol-8  (cytosol)
   Genes: SEEE0116_RS44110 or WP_000095232.1 or SEEE0116_RS37765

20. L-Citramalyl-CoA hydro-lyase (3SCITMCOAHL)
   (3S)-citramalyl-CoA(5-) <=> Water + itaconyl-CoA(5-)  (cytosol)
   Genes: SEEE0116_RS40120

21. aldehyde dehydrogenase (aminoacetaldehyde, nad[c]) (AACGLYDH), EC 1.2.1.3
   Aminoacetaldehyde + Water + Nicotinamide adenine dinucleotide <=> Glycine + 2 proton + Nicotinamide adenine dinucleotide - reduced  (cytosol)
   Genes: WP_001097684.1 or WP_000153505.1 or WP_001286397.1 or SEEE0116_RS45715 or WP_000183988.1

22. (R)-Acetoin racemase (ACTNR)
   (R)-Acetoin <=> (S)-Acetoin  (cytosol)
   Genes: SEEE0116_RS41570 or SEEE0116_RS40945 or WP_000816284.1

23. 2-Oxogluterate synthase (AKGS), EC 1.2.4.2, 1.8.1.4, 2.3.1.61
   Carbon dioxide + Nicotinamide adenine dinucleotide - reduced + Succinyl-CoA => 2-Oxoglutarate + Coenzyme A + Nicotinamide adenine dinucleotide  (cytosol)
   Genes: SEEE0116_RS43430 or SEEE0116_RS43435 or WP_000972965.1

24. alcohol dehydrogenase (glycerol) (ALCD19), EC 1.1.1.1
   D-Glyceraldehyde + proton + Nicotinamide adenine dinucleotide - reduced <=> Glycerol + Nicotinamide adenine dinucleotide  (cytosol)
   Genes: WP_000645184.1 or SEEE0116_RS40615 or WP_000152558.1 or WP_000864924.1 or SEEE0116_RS36735 or SEEE0116_RS44505

25. 2-Hydroxyethylenedicarboxylate hydro-lyase (HEDCHL)
   enol-Oxaloacetate <=> Acetylenedicarboxylate + Water  (cytosol)
   Genes: WP_001173257.1

26. Lactaldehyde Dehydrogenase (LCADi), EC 1.2.1.22
   Water + (S)-lactaldehyde + Nicotinamide adenine dinucleotide => 2 proton + L-lactate + Nicotinamide adenine dinucleotide - reduced  (cytosol)
   Genes: SEEE0116_RS42550 or SEEE0116_RS41120

27. S lactate acetaldehyde lyase formate forming (LACL)
   L-lactate => Acetaldehyde + Formate  (cytosol)
   Genes: SEEE0116_RS37165

28. L-Lactate dehydrogenase, irreversible (L_LACD)
   2 Ferricytochrome c + L-lactate => 2 Ferrocytochrome C + 2 proton + Pyruvate  (cytosol)
   Genes: SEEE0116_RS38615

29. L-Lactate dehydrogenase (ubiquinone) (L_LACD2), EC 1.1.2.3
   L-lactate + Ubiquinone-8 => Pyruvate + Ubiquinol-8  (cytosol)
   Genes: SEEE0116_RS38615

30. L-Lactate dehydrogenase (menaquinone) (L_LACD3), EC 1.1.2.3
   L-lactate + Menaquinone 8 => Menaquinol 8 + Pyruvate  (cytosol)
   Genes: SEEE0116_RS38615

31. Lactaldehyde reductase (glycolaldehyde) (LCAR2)
   glycolaldehyde + proton + Nicotinamide adenine dinucleotide - reduced <=> 1,2-Ethanediol + Nicotinamide adenine dinucleotide  (cytosol)
   Genes: SEEE0116_RS44935 or WP_000009264.1

32. Malic Enzyme (NADP) (ME2), EC 1.1.1.40
   L-malate + Nicotinamide adenine dinucleotide phosphate => Carbon dioxide + Nicotinamide adenine dinucleotide phosphate - reduced + Pyruvate  (cytosol)
   Genes: SEEE0116_RS44630 or WP_000344299.1

33. Methylglyoxal Synthase (MGSA), EC 4.2.3.3
   Dihydroxyacetone phosphate => methylglyoxal + hydrogenphosphate  (cytosol)
   Genes: SEEE0116_RS42735 or WP_000424187.1

34. phosphoenolpyruvate carboxylase (PPC), EC 4.1.1.31
   Carbon dioxide + Water + Phosphoenolpyruvate => proton + Oxaloacetate + hydrogenphosphate  (cytosol)
   Genes: SEEE0116_RS40740 or WP_001005548.1

Genes: WP_000286124.1, SEEE0116_RS40120, WP_001097684.1, WP_000153505.1, WP_001286397.1, SEEE0116_RS45715, WP_000183988.1, SEEE0116_RS44505, SEEE0116_RS44590, SEEE0116_RS29190, SEEE0116_RS30365, WP_000168439.1, WP_000095689.1, SEEE0116_RS46275, SEEE0116_RS29040, WP_000120647.1, WP_001173257.1, SEEE0116_RS41570, SEEE0116_RS40945, WP_000816284.1, SEEE0116_RS42700, SEEE0116_RS43430, SEEE0116_RS43435, WP_000972965.1, WP_000645184.1, SEEE0116_RS40615, WP_000152558.1, WP_000864924.1, SEEE0116_RS36735, SEEE0116_RS44110, WP_000095232.1, SEEE0116_RS37765, WP_001052774.1, SEEE0116_RS30520, SEEE0116_RS37165, SEEE0116_RS42550, SEEE0116_RS41120, SEEE0116_RS44935, WP_000009264.1, WP_001237787.1, SEEE0116_RS39000, SEEE0116_RS38615, SEEE0116_RS44630, WP_000344299.1, SEEE0116_RS42735, WP_000424187.1, SEEE0116_RS43040, SEEE0116_RS46270, SEEE0116_RS33535, SEEE0116_RS40765, SEEE0116_RS40760, SEEE0116_RS33530, SEEE0116_RS43050, SEEE0116_RS44095, SEEE0116_RS33265, SEEE0116_RS40740, WP_001005548.1, WP_000428751.1, WP_000855344.1, SEEE0116_RS36645, SEEE0116_RS35345, WP_000086692.1, WP_000582935.1, SEEE0116_RS29045, SEEE0116_RS29410, WP_000815308.1